Cardiolipin Biosynthesis CL(16:0/18:0/18:4(6Z,9Z,12Z,15Z)/18:4(6Z,9Z,12Z,15Z)) (SMP0318288, PW323956)

Organism: Mus musculus
Category: Metabolite Pathway / Metabolic
Propagated by homology from PW239846

Summary
Cardiolipin (CL) is an important component of the inner mitochondrial membrane where it constitutes about 20% of the total lipid composition. It is essential for the optimal function of numerous enzymes that are involved in mitochondrial energy metabolism (Wikipedia). Cardiolipin biosynthesis occurs mainly in the mitochondria, but there also exists an alternative synthesis route for CDP-diacylglycerol that takes place in the endoplasmic reticulum. This second route may supplement this pathway. All membrane-localized enzymes are coloured dark green in the image. First, dihydroxyacetone phosphate (or glycerone phosphate) from glycolysis is used by the cytosolic enzyme glycerol-3-phosphate dehydrogenase [NAD(+)] to synthesize sn-glycerol 3-phosphate. Second, the mitochondrial outer membrane enzyme glycerol-3-phosphate acyltransferase esterifies an acyl-group to the sn-1 position of sn-glycerol 3-phosphate to form 1-acyl-sn-glycerol 3-phosphate (lysophosphatidic acid or LPA). Third, the enzyme 1-acyl-sn-glycerol-3-phosphate acyltransferase converts LPA into phosphatidic acid (PA or 1,2-diacyl-sn-glycerol 3-phosphate) by esterifying an acyl-group to the sn-2 position of the glycerol backbone. PA is then transferred to the inner mitochondrial membrane to continue cardiolipin synthesis. Fourth, magnesium-dependent phosphatidate cytidylyltransferase catalyzes the conversion of PA into CDP-diacylglycerol. Fifth, CDP-diacylglycerol--glycerol-3-phosphate 3-phosphatidyltransferase synthesizes phosphatidylglycerophosphate (PGP). Sixth, phosphatidylglycerophosphatase and protein-tyrosine phosphatase dephosphorylates PGP to form phosphatidylglycerol (PG). Last, cardiolipin synthase catalyzes the synthesis of cardiolipin by transferring a phosphatidyl group from a second CDP-diacylglycerol to PG. It requires a divalent metal cation cofactor.

Proteins
Glycerol-3-phosphate dehydrogenase [NAD(+)], cytoplasmic (Gpd1, P13707); Glycerol-3-phosphate dehydrogenase [NAD(+)], cytoplasmic (Gpd1, Q5DTS5); 1-Acyl-sn-glycerol-3-phosphate acyltransferase epsilon (Agpat5, Q9D1E8); 1-acyl-sn-glycerol-3-phosphate acyltransferase epsilon (Agpat5, Q8CGN6); Phosphatidate cytidylyltransferase 2 (Cds2, Q99L43); Phosphatidate cytidylyltransferase 2 (Cds2, Q6NSU1); CDP-diacylglycerol--glycerol-3-phosphate 3-phosphatidyltransferase, mitochondrial (Pgs1, Q8BHF7); CDP-diacylglycerol--glycerol-3-phosphate 3-phosphatidyltransferase, mitochondrial (Pgs1, Q8R4R7); Phosphatidylglycerophosphatase and protein-tyrosine phosphatase 1 (Ptpmt1, Q66GT5); Phosphatidylglycerophosphatase and protein-tyrosine phosphatase 1 (Ptpmt1, Q9D622); Glycerol-3-phosphate acyltransferase; Cardiolipin synthase

Genes in the diagram
Gpam, Crls1

Metabolites
CDP-DG(16:0/18:0); Coenzyme A; Cytidine monophosphate; Cytidine triphosphate; Dihydroxyacetone phosphate; Glycerol 3-phosphate; Hydrogen Ion; LysoPA(16:0/0:0); NAD; NADH; PA(16:0/18:0); PG(16:0/16:0); PGP(16:0/18:0); Phosphate; Pyrophosphate; Stearoyl-CoA; Water

Reactions among these elements
1. Dihydroxyacetone phosphate + NADH => Glycerol 3-phosphate + NAD; catalysed by Glycerol-3-phosphate dehydrogenase [NAD(+)], cytoplasmic (Gpd1)
2. LysoPA(16:0/0:0) + Stearoyl-CoA => PA(16:0/18:0) + Coenzyme A; catalysed by 1-Acyl-sn-glycerol-3-phosphate acyltransferase epsilon (Agpat5)
3. Cytidine triphosphate + PA(16:0/18:0) => Pyrophosphate + CDP-DG(16:0/18:0); catalysed by Phosphatidate cytidylyltransferase 2 (Cds2)
4. CDP-DG(16:0/18:0) + Glycerol 3-phosphate => PGP(16:0/18:0) + Cytidine monophosphate; catalysed by CDP-diacylglycerol--glycerol-3-phosphate 3-phosphatidyltransferase, mitochondrial (Pgs1)

References
PMID 3027100, PMID 3755721, PMID 3015943, PMID 1721057, PMID 16682971, PMID 16141072